# Phenylalanine, tyrosine and tryptophan biosynthesis - Serratia sp. UGAL515B_01
KEGG pathway seru00400
Organism: Serratia sp. UGAL515B_01 (Prokaryotes > Bacteria > Enterobacteria > Serratia)
Genes are placed on KEGG's reference pathway by orthology. The organism may not use every step.
Only part of this genome's gene assignments is listed here.
Class: Metabolism > Amino acid metabolism

## Phenylalanine biosynthesis, chorismate => phenylpyruvate => phenylalanine (module M00024, partly present)
1. Chorismate <=> Prephenate (R01715, EC 5.4.99.5). Catalysed by chorismate mutase / prephenate dehydratase: pheA (OK023_14255); chorismate mutase / prephenate dehydrogenase: tyrA (OK023_14260).
2. Prephenate => Phenylpyruvate. Prephenate <=> Phenylpyruvate + H2O + CO2 (R01373, EC 4.2.1.51). Catalysed by chorismate mutase / prephenate dehydratase: pheA.
3. Phenylpyruvate <=> L-Phenylalanine. L-Phenylalanine + 2-Oxoglutarate <=> Phenylpyruvate + L-Glutamate (R00694, EC 2.6.1.9). Catalysed by histidinol-phosphate aminotransferase: hisC (OK023_05570), hisC (OK023_07390).

## Tyrosine biosynthesis, chorismate => HPP => tyrosine (module M00025, partly present)
1. Chorismate <=> Prephenate. Reaction R01715 (pheA, tyrA), as in step 1 of module M00024.
2. Prephenate <=> 3-(4-Hydroxyphenyl)pyruvate. Prephenate + NAD+ <=> 3-(4-Hydroxyphenyl)pyruvate + CO2 + NADH + H+ (R01728, EC 1.3.1.12). Catalysed by chorismate mutase / prephenate dehydrogenase: tyrA.
3. 3-(4-Hydroxyphenyl)pyruvate <=> L-Tyrosine. L-Tyrosine + 2-Oxoglutarate <=> 3-(4-Hydroxyphenyl)pyruvate + L-Glutamate (R00734, EC 2.6.1.9). Catalysed by histidinol-phosphate aminotransferase: hisC.

## Further reactions
2-Dehydro-3-deoxy-D-arabino-heptonate 7-phosphate => 3-Dehydroquinate. 2-Dehydro-3-deoxy-D-arabino-heptonate 7-phosphate <=> 3-Dehydroquinate + Orthophosphate (R03083, EC 4.2.3.4). Catalysed by 3-dehydroquinate synthase: aroB (OK023_16335).
3-Dehydroquinate <=> 3-Dehydroshikimate. 3-Dehydroquinate <=> 3-Dehydroshikimate + H2O (R03084, EC 4.2.1.10). Catalysed by 3-dehydroquinate dehydratase II: aroQ (OK023_15530).
Shikimate => Shikimate 3-phosphate. ATP + Shikimate <=> ADP + Shikimate 3-phosphate (R02412, EC 2.7.1.71). Catalysed by shikimate kinase: aroK (OK023_16340).
Shikimate 3-phosphate <=> 5-O-(1-Carboxyvinyl)-3-phosphoshikimate. Phosphoenolpyruvate + Shikimate 3-phosphate <=> Orthophosphate + 5-O-(1-Carboxyvinyl)-3-phosphoshikimate (R03460, EC 2.5.1.19). Catalysed by 3-phosphoshikimate 1-carboxyvinyltransferase: aroA (OK023_05900).
Chorismate => Anthranilate. Chorismate + Ammonia <=> Anthranilate + Pyruvate + H2O (R00985, EC 4.1.3.27). Catalysed by anthranilate synthase component I: OK023_08845.
Chorismate => Anthranilate. Chorismate + L-Glutamine <=> Anthranilate + Pyruvate + L-Glutamate (R00986, EC 4.1.3.27). Catalysed by anthranilate synthase component I: OK023_08845.
Indoleglycerol phosphate <=> L-Tryptophan. L-Serine + Indoleglycerol phosphate <=> L-Tryptophan + D-Glyceraldehyde 3-phosphate + H2O (R02722, EC 4.2.1.20). Catalysed by tryptophan synthase alpha chain: trpA (OK023_08865).
L-Arogenate => L-Phenylalanine. L-Arogenate <=> L-Phenylalanine + H2O + CO2 (R00691, EC 4.2.1.51). Catalysed by chorismate mutase / prephenate dehydratase: pheA.
Indoleglycerol phosphate <=> Indole. Indoleglycerol phosphate <=> Indole + D-Glyceraldehyde 3-phosphate (R02340, EC 4.2.1.20). Catalysed by tryptophan synthase alpha chain: trpA.
Indole => L-Tryptophan. L-Serine + Indole <=> L-Tryptophan + H2O (R00674, EC 4.2.1.20). Catalysed by tryptophan synthase alpha chain: trpA.
